Organism: Mus musculus
Category: Metabolic

Description
A triglyceride (TG, triacylglycerol, TAG, or triacylglyceride) is an ester derived from glycerol and three fatty acids. Triglycerides are the main constituents of body fat in humans and other animals, as well as vegetable fat. They are also present in the blood to enable the bidirectional transference of adipose fat and blood glucose from the liver, and are a major component of human skin oils (Wikipedia). De novo biosynthesis of triglycerides is also known as the phosphatidic acid pathway, and it is mainly associated with the liver and adipose tissue. All membrane-localized enzymes are coloured dark green in the image. First, dihydroxyacetone phosphate (or glycerone phosphate) from glycolysis is used by the cytosolic enzyme glycerol-3-phosphate dehydrogenase [NAD(+)] to synthesize sn-glycerol 3-phosphate. Second, the mitochondrial outer membrane enzyme glycerol-3-phosphate acyltransferase esterifies an acyl-group to the sn-1 position of sn-glycerol 3-phosphate to form 1-acyl-sn-glycerol 3-phosphate (lysophosphatidic acid or LPA). The next three steps are localized to the endoplasmic reticulum membrane. The enzyme 1-acyl-sn-glycerol-3-phosphate acyltransferase converts LPA into phosphatidic acid (1,2-diacyl-sn-glycerol 3-phosphate) by esterifying an acyl-group to the sn-2 position of the glycerol backbone. Next, magnesium-dependent phosphatidate phosphatase catalyzes the conversion of phosphatidic acid into diacylglycerol. Last, the enzyme diacylglycerol O-acyltransferase synthesizes triacylglycerol from diacylglycerol and a fatty acyl-CoA.

Reactions and transport
1. NADH + Dihydroxyacetone phosphate + Hydrogen Ion => NAD + Glycerol 3-phosphate; enzyme: Glycerol-3-phosphate dehydrogenase [NAD(+)], cytoplasmic (Gpd1)
2. Nonadecanoyl-CoA + Glycerol 3-phosphate => Coenzyme A + LPA(19:0/0:0); enzyme: Glycerol-3-phosphate acyltransferase 1, mitochondrial (Gpam)
3. Transport: LPA(19:0/0:0) [Mitochondrial Outer Membrane] => LPA(19:0/0:0) [Endoplasmic Reticulum Membrane]
4. Isodocosanoyl-CoA + LPA(19:0/0:0) => Coenzyme A + PA(19:0/i-22:0); enzyme: 1-acyl-sn-glycerol-3-phosphate acyltransferase beta (Agpat2)
5. PA(19:0/i-22:0) + Water => DG(19:0/i-22:0/0:0) + Phosphate; enzyme: Phosphatidate phosphatase LPIN1 (Lpin1)
6. DG(19:0/i-22:0/0:0) + Isodocosanoyl-CoA => Coenzyme A + TG(19:0/i-22:0/i-22:0); enzyme: Diacylglycerol O-acyltransferase 1 (Dgat1)

Linked pathways
Glycolysis via Dihydroxyacetone phosphate

Proteins
Diacylglycerol O-acyltransferase 1 (Dgat1, Q9Z2A7); Glycerol-3-phosphate acyltransferase 1, mitochondrial (Gpam, Q61586); Phosphatidate phosphatase LPIN1 (Lpin1, Q91ZP3); 1-acyl-sn-glycerol-3-phosphate acyltransferase beta (Agpat2, Q8K3K7); Glycerol-3-phosphate dehydrogenase [NAD(+)], cytoplasmic (Gpd1, P13707)

Metabolites
Coenzyme A; DG(19:0/i-22:0/0:0); Dihydroxyacetone phosphate; Glycerol 3-phosphate; Hydrogen Ion; Isodocosanoyl-CoA; LPA(19:0/0:0); NAD; NADH; Nonadecanoyl-CoA; PA(19:0/i-22:0); Phosphate; TG(19:0/i-22:0/i-22:0); Water

Pathway: De Novo Triacylglycerol Biosynthesis TG(19:0/i-22:0/i-22:0) (SMP0101753, PW102793)